# Cardiolipin Biosynthesis CL(a-13:0/i-20:0/a-15:0/a-15:0) (SMP0047874, PW048780)

Organism: Homo sapiens
Category: Disease

## Description
Cardiolipin (CL) is an important component of the inner mitochondrial membrane where it constitutes about 20% of the total lipid composition. It is essential for the optimal function of numerous enzymes that are involved in mitochondrial energy metabolism. (Wikipedia) Cardiolipin biosynthesis occurs mainly in the mitochondria, but there also exists an alternative synthesis route for CDP-diacylglycerol that takes place in the endoplasmic reticulum. This second route may supplement this pathway. All membrane-localized enzymes are coloured dark green in the image. First, dihydroxyacetone phosphate (or glycerone phosphate) from glycolysis is used by the cytosolic enzyme glycerol-3-phosphate dehydrogenase [NAD(+)] to synthesize sn-glycerol 3-phosphate. Second, the mitochondrial outer membrane enzyme glycerol-3-phosphate acyltransferase esterifies an acyl-group to the sn-1 position of sn-glycerol 3-phosphate to form 1-acyl-sn-glycerol 3-phosphate (lysophosphatidic acid or LPA). Third, the enzyme 1-acyl-sn-glycerol-3-phosphate acyltransferase converts LPA into phosphatidic acid (PA or 1,2-diacyl-sn-glycerol 3-phosphate) by esterifying an acyl-group to the sn-2 position of the glycerol backbone. PA is then transferred to the inner mitochondrial membrane to continue cardiolipin synthesis. Fourth, magnesium-dependent phosphatidate cytidylyltransferase catalyzes the conversion of PA into CDP-diacylglycerol. Fifth, CDP-diacylglycerol--glycerol-3-phosphate 3-phosphatidyltransferase synthesizes phosphatidylglycerophosphate (PGP). Sixth, phosphatidylglycerophosphatase and protein-tyrosine phosphatase dephosphorylates PGP to form phosphatidylglycerol (PG). Last, cardiolipin synthase catalyzes the synthesis of cardiolipin by transferring a phosphatidyl group from a second CDP-diacylglycerol to PG. It requires a divalent metal cation cofactor. Newly synthesized cardiolipins undergo remodeling, a process carried out by the enzyme tafazzin. A mutated tafazzin gene disrupts this post-synthetic remodeling and causes Barth syndrome (BTHS), an X-linked human disease (PMID: 16973164). BTHS patients seem to lack acyl specificity and consequently, many potential cardiolipin species can exist (PMID: 16226238).

## Reactions
1. NADH + Dihydroxyacetone phosphate + Hydrogen Ion => NAD + Glycerol 3-phosphate; catalyst: Glycerol-3-phosphate dehydrogenase [NAD(+)], cytoplasmic (GPD1)
2. Anteisotridecanoyl-CoA + Glycerol 3-phosphate => Coenzyme A + LPA(a-13:0/0:0); catalyst: Glycerol-3-phosphate acyltransferase 1, mitochondrial (GPAM)
3. LPA(a-13:0/0:0) + Isoeicosanoyl-CoA => Coenzyme A + PA(a-13:0/i-20:0); catalyst: 1-acyl-sn-glycerol-3-phosphate acyltransferase epsilon (AGPAT5)
4. Cytidine triphosphate + PA(a-13:0/i-20:0) => CDP-DG(a-13:0/i-20:0) + Pyrophosphate; catalyst: Phosphatidate cytidylyltransferase 2 (CDS2); EC 2.7.7.41
5. CDP-DG(a-13:0/i-20:0) + Glycerol 3-phosphate => Cytidine monophosphate + PGP(a-13:0/i-20:0); catalyst: CDP-diacylglycerol--glycerol-3-phosphate 3-phosphatidyltransferase, mitochondrial (PGS1); EC 2.7.8.5
6. Water + PGP(a-13:0/i-20:0) => PG(a-13:0/i-20:0) + Phosphate; catalyst: Phosphatidylglycerophosphatase and protein-tyrosine phosphatase 1 (PTPMT1)
7. PG(a-13:0/i-20:0) + CDP-DG(a-15:0/a-15:0) => Cytidine monophosphate + CL(a-13:0/i-20:0/a-15:0/a-15:0); catalyst: Cardiolipin synthase (CRLS1)

## Linked pathways
Glycolysis via Dihydroxyacetone phosphate

## Proteins
Phosphatidate cytidylyltransferase 2 (CDS2, O95674); Cardiolipin synthase (CRLS1, Q9UJA2); CDP-diacylglycerol--glycerol-3-phosphate 3-phosphatidyltransferase, mitochondrial (PGS1, Q32NB8); Glycerol-3-phosphate acyltransferase 1, mitochondrial (GPAM, Q9HCL2); Glycerol-3-phosphate dehydrogenase [NAD(+)], cytoplasmic (GPD1, P21695); Phosphatidylglycerophosphatase and protein-tyrosine phosphatase 1 (PTPMT1, Q8WUK0); 1-acyl-sn-glycerol-3-phosphate acyltransferase epsilon (AGPAT5, Q9NUQ2)

## Metabolites
Anteisotridecanoyl-CoA; CDP-DG(a-13:0/i-20:0); CDP-DG(a-15:0/a-15:0); CL(a-13:0/i-20:0/a-15:0/a-15:0); Coenzyme A; Cytidine monophosphate; Cytidine triphosphate; Dihydroxyacetone phosphate; Glycerol 3-phosphate; Hydrogen Ion; Isoeicosanoyl-CoA; LPA(a-13:0/0:0); NAD; NADH; PA(a-13:0/i-20:0); PG(a-13:0/i-20:0); PGP(a-13:0/i-20:0); Phosphate; Pyrophosphate; Water

## References
PMID 16678169, PMID 21173190, PMID 22409430, PMID 18238778, PMID 16460752, PMID 24549054, PMID 7772607, PMID 14702039, PMID 17974005